One subsystem of Ruminococcus flavefaciens_17 (ewi-byte/CowmunityModel), a genome-scale metabolic model of Ruminococcus flavefaciens 17: 3 reactions and 1 gene.
The model file names no subsystems; reactions are grouped by the subsystem or pathway that their identifiers have in BiGG, VMH, KEGG or MetaCyc, so a group may be only a fragment of its pathway.

reaction | equation | compartment | EC | gene rule | PMID
Palmitoyl-CoA:retinol O-acyltransferase | Palmitoyl-CoA + Retinol ⇌ CoA + Retinol palmitate | cytosol_0 | 2.3.1.76 | fig|1030842.4.peg.59 | -
Acyl-CoA:retinol O-acyltransferase | Retinol + Acyl-CoA ⇌ CoA + H+ + Retinyl ester | cytosol_0 | 2.3.1.76 | fig|1030842.4.peg.59 | -
Palmitoyl-CoA:retinol O-acyltransferase | Palmitoyl-CoA + 11-cis-Retinol ⇌ CoA + 11-cis-Retinyl palmitate | cytosol_0 | 2.3.1.76 | fig|1030842.4.peg.59 | -

Subsystem: Retinol metabolism